bin50.mdl (vicru93/Community-scale-metabolic-modelling-in-AD): Alanine, aspartate and glutamate metabolism
Organism: an organism or community that the file does not name
13 reactions and 44 genes.
The model file names no subsystems; reactions are grouped by the subsystem or pathway that their identifiers have in BiGG, VMH, KEGG or MetaCyc, so a group may be only a fragment of its pathway.

1. Carbon-dioxide:ammonia ligase (ADP-forming,carbamate-phosphorylating) (rxn00113_c0), EC 6.3.4.16
   H2O + 2 ATP + CO2 + NH3 => 2 ADP + Phosphate + 3 H+ + Carbamoylphosphate  (cytosol)
   Genes: bin50.fa_assembly.RAST.CDS.709_mRNA and bin50.fa_assembly.RAST.CDS.709

2. L-Alanine:NAD+ oxidoreductase (deaminating) (rxn00278_c0), EC 1.4.1.1
   H2O + NAD + L-Alanine <=> NADH + NH3 + Pyruvate + H+  (cytosol)
   Genes: bin50.fa_assembly.RAST.CDS.618 and bin50.fa_assembly.RAST.CDS.618_mRNA

3. 2-(Nomega-L-arginino)succinate arginine-lyase (fumarate-forming) (rxn00802_c0), EC 4.3.2.1
   L-Argininosuccinate <=> L-Arginine + Fumarate  (cytosol)
   Genes: bin50.fa_assembly.RAST.CDS.1618 and bin50.fa_assembly.RAST.CDS.1618_mRNA

4. L-glutamine:D-fructose-6-phosphate isomerase (deaminating) (rxn00555_c0), EC 2.6.1.16
   L-Glutamine + D-fructose-6-phosphate <=> L-Glutamate + D-Glucosamine phosphate  (cytosol)
   Genes: bin50.fa_assembly.RAST.CDS.1126_mRNA and bin50.fa_assembly.RAST.CDS.1126

5. L-Glutamate:NAD+ oxidoreductase (deaminating) (rxn00182_c0), EC 1.4.1.2, 1.4.1.4, 1.4.1.3
   H2O + NAD + L-Glutamate <=> NADH + NH3 + 2-Oxoglutarate + H+  (cytosol)
   Genes: bin50.fa_assembly.RAST.CDS.1332

6. L-Glutamate:NADP+ oxidoreductase (deaminating) (rxn00184_c0), EC 1.4.1.4, 1.4.1.3
   H2O + NADP + L-Glutamate <=> NADPH + NH3 + 2-Oxoglutarate + H+  (cytosol)
   Genes: bin50.fa_assembly.RAST.CDS.1332

7. L-Aspartate:2-oxoglutarate aminotransferase (rxn00260_c0), EC 2.6.1.1
   2-Oxoglutarate + L-Aspartate <=> L-Glutamate + Oxaloacetate  (cytosol)
   Genes: (bin50.fa_assembly.RAST.CDS.1516 and bin50.fa_assembly.RAST.CDS.542 and bin50.fa_assembly.RAST.CDS.1604_mRNA and bin50.fa_assembly.RAST.CDS.1516_mRNA and bin50.fa_assembly.RAST.CDS.1923_mRNA and bin50.fa_assembly.RAST.CDS.1604 and bin50.fa_assembly.RAST.CDS.542_mRNA and bin50.fa_assembly.RAST.CDS.1820 and bin50.fa_assembly.RAST.CDS.1770 and bin50.fa_assembly.RAST.CDS.1923 and bin50.fa_assembly.RAST.CDS.1820_mRNA and bin50.fa_assembly.RAST.CDS.1752_mRNA and bin50.fa_assembly.RAST.CDS.1752) or bin50.fa_assembly.RAST.CDS.1770 or (bin50.fa_assembly.RAST.CDS.1499 and bin50.fa_assembly.RAST.CDS.1499_mRNA)

8. L-Glutamate:ammonia ligase (ADP-forming) (rxn00187_c0), EC 6.3.1.2
   ATP + NH3 + L-Glutamate => ADP + Phosphate + L-Glutamine + H+  (cytosol)
   Genes: (bin50.fa_assembly.RAST.CDS.1135_mRNA and bin50.fa_assembly.RAST.CDS.1135) or (bin50.fa_assembly.RAST.CDS.1976 and bin50.fa_assembly.RAST.CDS.1976_mRNA)

9. L-Glutamine amidohydrolase (rxn00189_c0), EC 3.5.1.2, 6.3.5.4, 3.5.1.38, 6.3.5.5
   H2O + L-Glutamine => NH3 + L-Glutamate  (cytosol)
   Genes: bin50.fa_assembly.RAST.CDS.674 and bin50.fa_assembly.RAST.CDS.673 and bin50.fa_assembly.RAST.CDS.674_mRNA and bin50.fa_assembly.RAST.CDS.1447 and bin50.fa_assembly.RAST.CDS.673_mRNA and bin50.fa_assembly.RAST.CDS.1447_mRNA

10. aspartate racemase (rxn00348_c0), EC 5.1.1.13
   L-Aspartate <=> D-Aspartate  (cytosol)
   Genes: bin50.fa_assembly.RAST.CDS.810_mRNA and bin50.fa_assembly.RAST.CDS.810 and bin50.fa_assembly.RAST.CDS.620_mRNA and bin50.fa_assembly.RAST.CDS.620

11. L-Citrulline:L-aspartate ligase (AMP-forming) (rxn01434_c0), EC 6.3.4.5
   ATP + L-Aspartate + Citrulline => PPi + AMP + 2 H+ + L-Argininosuccinate  (cytosol)
   Genes: bin50.fa_assembly.RAST.CDS.1525_mRNA and bin50.fa_assembly.RAST.CDS.1525

12. L-Asparagine amidohydrolase (rxn00342_c0), EC 3.5.1.38, 3.5.1.1
   H2O + L-Asparagine => NH3 + L-Aspartate  (cytosol)
   Genes: (bin50.fa_assembly.RAST.CDS.1805_mRNA and bin50.fa_assembly.RAST.CDS.1805) or (bin50.fa_assembly.RAST.CDS.2046_mRNA and bin50.fa_assembly.RAST.CDS.2046)

13. L-Aspartate:ammonia ligase (AMP-forming) (rxn00340_c0), EC 6.3.5.4, 6.3.1.1
   ATP + NH3 + L-Aspartate => PPi + AMP + 2 H+ + L-Asparagine  (cytosol)